One subsystem of iYali4_corr (SysBioChalmers/Yarrowia_Multifactor), a genome-scale metabolic model of Yarrowia lipolytica CLIB122: 45 reactions and 4 genes.

reaction | equation | compartment | EC | gene rule | PMID
octadecanoate (n-C18:0) transport | stearate[cy] <-> stearate[pe] | several | - | - | -
4-hydroxy-2-oxoglutarate transport | 4-hydroxy-2-oxoglutarate[cy] <-> 4-hydroxy-2-oxoglutarate[pe] | several | - | - | -
acetylcarnitine transport | O-acetylcarnitine[pe] -> O-acetylcarnitine[cy] | several | - | - | -
AKG transporter, peroxisome | 2-oxoglutarate[cy] <-> 2-oxoglutarate[pe] | several | - | - | -
aspartate-glutamate transporter | L-aspartate[cy] + L-glutamate[pe] <-> L-glutamate[cy] + L-aspartate[pe] | several | - | - | -
carnitine transport | (R)-carnitine[cy] -> (R)-carnitine[pe] | several | - | - | -
carnitine-acetylcarnitine carrier | (R)-carnitine[cy] + O-acetylcarnitine[pe] -> O-acetylcarnitine[cy] + (R)-carnitine[pe] | several | - | - | -
CO2 transport | carbon dioxide[cy] <-> carbon dioxide[pe] | several | - | - | -
coenzyme A transport | coenzyme A[pe] <-> coenzyme A[cy] | several | - | - | -
diphosphate transport | diphosphate[cy] <-> diphosphate[pe] | several | - | - | -
decanoate (n-C10:0) transport, cytoplasm-peroxisome | decanoate[cy] <-> decanoate[pe] | several | - | YALI0C04092g | -
laurate (n-C12:0) transport, cytoplasm-peroxisome | laurate[cy] <-> laurate[pe] | several | - | YALI0C04092g | -
myristate (n-C14:0) transport, cytoplasm-peroxisome | myristate[cy] <-> myristate[pe] | several | - | YALI0C04092g | -
palmitate (n-C16:0) transport, cytoplasm-peroxisome | palmitate[cy] <-> palmitate[pe] | several | - | YALI0C04092g | -
palmitoleate (n-C16:1) transport, cytoplasm-peroxisome | palmitoleate[cy] <-> palmitoleate[pe] | several | - | YALI0C04092g | -
octanoate (n-C8:0) transport, cytoplasm-peroxisome | octanoate[cy] <-> octanoate[pe] | several | - | YALI0C04092g | -
glyoxylate transport | glyoxylate[cy] <-> glyoxylate[pe] | several | - | - | -
L-erythro-4-hydroxyglutamate transport | erythro-4-hydroxy-L-glutamic acid[cy] <-> erythro-4-hydroxy-L-glutamic acid[pe] | several | - | - | -
NMN transport | NMN[cy] <-> NMN[pe] | several | - | - | -
O2 transport | oxygen[cy] <-> oxygen[pe] | several | - | - | -
oxidized thioredoxin transport | TRX1-disulphide[cy] <-> TRX1-disulphide[pe] | several | - | - | -
reduced thioredoxin transport | TRX1[cy] <-> TRX1[pe] | several | - | - | -
tyrosine transport | L-tyrosine[cy] <-> L-tyrosine[pe] | several | - | - | -
water diffusion | H2O[cy] <-> H2O[pe] | several | - | - | -
fatty acyl-CoA transport via ABC system (C12:0) | H2O[cy] + ATP[cy] + lauroyl-CoA[cy] -> H+_p+1[cy] + phosphate[cy] + ADP[cy] + lauroyl-CoA[pe] | several | - | YALI0D04246g and YALI0A06655g | -
H+ diffusion | H+_p+1[cy] <-> H+_p+1[pe] | several | - | - | -
ADP/ATP transporter | H+_p+1[pe] + ATP[cy] + ADP[pe] -> H+_p+1[cy] + ADP[cy] + ATP[pe] | several | - | YALI0E03058g | -
AMP/ATP transporter | H+_p+1[pe] + ATP[cy] + AMP[pe] -> H+_p+1[cy] + AMP[cy] + ATP[pe] | several | - | YALI0E03058g | -
fatty acyl-CoA transport via ABC system (C14:0) | H2O[cy] + ATP[cy] + myristoyl-CoA[cy] -> H+_p+1[cy] + phosphate[cy] + ADP[cy] + myristoyl-CoA[pe] | several | - | YALI0D04246g and YALI0A06655g | -
fatty acyl-CoA transport via ABC system (C16:0) | H2O[cy] + ATP[cy] + palmitoyl-CoA[cy] -> H+_p+1[cy] + phosphate[cy] + ADP[cy] + palmitoyl-CoA[pe] | several | - | YALI0D04246g and YALI0A06655g | -
fatty acyl-CoA transport via ABC system (C16:1) | H2O[cy] + ATP[cy] + palmitoleoyl-CoA[cy] -> H+_p+1[cy] + phosphate[cy] + ADP[cy] + palmitoleoyl-CoA[pe] | several | - | YALI0D04246g and YALI0A06655g | -
fatty acyl-CoA transport via ABC system (C18:0) | H2O[cy] + ATP[cy] + stearoyl-CoA[cy] -> H+_p+1[cy] + phosphate[cy] + ADP[cy] + stearoyl-CoA[pe] | several | - | YALI0D04246g and YALI0A06655g | -
fatty acyl-CoA transport via ABC system (C18:1) | H2O[cy] + ATP[cy] + oleoyl-CoA[cy] -> H+_p+1[cy] + phosphate[cy] + ADP[cy] + oleoyl-CoA[pe] | several | - | YALI0D04246g and YALI0A06655g | -
fatty acyl-CoA transport via ABC system (C20:0) | H2O[cy] + ATP[cy] + icosanoyl-CoA[cy] -> H+_p+1[cy] + phosphate[cy] + ADP[cy] + icosanoyl-CoA[pe] | several | - | YALI0D04246g and YALI0A06655g | -
fatty acyl-CoA transport via ABC system (C22:0) | H2O[cy] + ATP[cy] + docosanoyl-CoA[cy] -> H+_p+1[cy] + phosphate[cy] + ADP[cy] + docosanoyl-CoA[pe] | several | - | YALI0D04246g and YALI0A06655g | -
fatty acyl-CoA transport via ABC system (C24:0) | H2O[cy] + ATP[cy] + tetracosanoyl-CoA[cy] -> H+_p+1[cy] + phosphate[cy] + ADP[cy] + tetracosanoyl-CoA[pe] | several | - | YALI0D04246g and YALI0A06655g | -
fatty acyl-CoA transport via ABC system (C26:0) | H2O[cy] + ATP[cy] + hexacosanoyl-CoA[cy] -> H+_p+1[cy] + phosphate[cy] + ADP[cy] + hexacosanoyl-CoA[pe] | several | - | YALI0D04246g and YALI0A06655g | -
butyrate (n-C4:0) transport, cytoplasm-peroxisome | butyrate[cy] <-> butyrate[pe] | several | - | YALI0C04092g | -
hexanoate (n-C6:0) transport, cytoplasm-peroxisome | hexanoate[cy] <-> hexanoate[pe] | several | - | YALI0C04092g | -
octadecenoate (n-C18:1) transport, cytoplasm-peroxisome | oleate[cy] <-> oleate[pe] | several | - | YALI0C04092g | -
fatty acyl-CoA transport via ABC system (C18:2) | H2O[cy] + ATP[cy] + linoleoyl-CoA[cy] -> H+_p+1[cy] + phosphate[cy] + ADP[cy] + linoleoyl-CoA[pe] | several | - | YALI0D04246g and YALI0A06655g | -
octadecenoate (n-C18:1) transport, cytoplasm-peroxisome | linoleate[cy] <-> linoleate[pe] | several | - | YALI0C04092g | -
citrate/isocitrate antiport | citrate[cy] + isocitrate[pe] <-> citrate[pe] + isocitrate[cy] | several | - | - | -
citrate/malate antiport | citrate[pe] + (S)-malate[cy] <-> citrate[cy] + (S)-malate[pe] | several | - | - | -
malate/oxaloacetate shuttle | oxaloacetate[cy] + (S)-malate[pe] <-> oxaloacetate[pe] + (S)-malate[cy] | several | - | - | -

Subsystem: Transport, peroxisome